One subsystem of AGORA2 Streptococcus agalactiae GB00092, a genome-scale metabolic model of Streptococcus agalactiae GB00092, version 2.01: 22 reactions and 37 genes.

1. acetate kinase, EC 2.7.2.1
   Acetate + ATP <=> Acetyl phosphate + ADP  (cytosol)
   Genes: SAG0309_RS118825 or WP_000047534.1

2. phosphotransacetylase, EC 2.3.1.8
   Acetyl-CoA + phosphate <=> Acetyl phosphate + CoA  (cytosol)
   Genes: SAG0309_RS121925 or WP_032457461.1

3. acetoin dehydrogenase, EC 1.1.1.5
   (R)-Acetoin + NAD+ => Diacetyl + H+ + NADH  (cytosol)
   Genes: SAG0309_RS121370

4. (R)-Acetoin racemase
   (R)-Acetoin <=> (S)-Acetoin  (cytosol)
   Genes: SAG0309_RS120535 or rpe [WP_000106173.1]

5. alcohol dehydrogenase (glycerol), EC 1.1.1.1
   D-Glyceraldehyde + H+ + NADH <=> Glycerol + NAD+  (cytosol)
   Genes: QOR44_RS07990 [WP_001200719.1] or SAG0309_RS112555 or SAG0309_RS118485 or SAG0309_RS112560

6. S lactate acetaldehyde lyase formate forming
   L-lactate => Acetaldehyde + Formate  (cytosol)
   Genes: SAG0309_RS115415

7. acetaldehyde dehydrogenase (acetylating), EC 1.2.1.10
   Acetaldehyde + CoA + NAD+ <=> Acetyl-CoA + H+ + NADH  (cytosol)
   Genes: SAG0309_RS112560

8. Acetyl-CoA:carbon-dioxide ligase (ADP-forming), EC 6.4.1.2
   Acetyl-CoA + Carboxybiotin-carboxyl-carrier protein => Holocarboxylase (biotin covalent bound to Lys residue of apoC) + Malonyl-CoA  (cytosol)
   Genes: SAG0309_RS113060 and SAG0309_RS113055

9. L-Lactate dehydrogenase, irreversible
   2 Ferricytochrome c + L-lactate => 2 Ferrocytochrome C + 2 H+ + Pyruvate  (cytosol)
   Genes: WP_000197060.1 or QOR44_RS04470 [WP_000127487.1] or SAG0309_RS116515 or SAG0309_RS112160

10. 2-aceto-2-hydroxybutanoate synthase, EC 2.2.1.6
   2-Oxobutanoate + H+ + Pyruvate => (S)-2-Aceto-2-hydroxybutanoate + CO2  (cytosol)
   Genes: alsS [WP_000140344.1]

11. D-Lactate Dehydrogenase, EC 1.1.1.28
   D-lactate + NAD+ <=> H+ + NADH + Pyruvate  (cytosol)
   Genes: SAG0309_RS116285 or SAG0309_RS116285

12. pyruvate formate lyase, EC 2.3.1.54
   CoA + Pyruvate => Acetyl-CoA + Formate  (cytosol)
   Genes: (SAG0309_RS120390 or SAG0309_RS120770) or (SAG0309_RS120360 or SAG0309_RS115380)

13. L-Lactate dehydrogenase (ubiquinone), EC 1.1.2.3
   L-lactate + Ubiquinone-8 => Pyruvate + Ubiquinol-8  (cytosol)
   Genes: SAG0309_RS112160 or QOR44_RS04470 [WP_000127487.1] or WP_000197060.1 or SAG0309_RS116515

14. L-Lactate dehydrogenase (menaquinone), EC 1.1.2.3
   L-lactate + Menaquinone 8 => Menaquinol 8 + Pyruvate  (cytosol)
   Genes: SAG0309_RS112160 or QOR44_RS04470 [WP_000127487.1] or WP_000197060.1 or SAG0309_RS116515

15. Malic Enzyme (NADP), EC 1.1.1.40
   L-malate + NADP+ => CO2 + NADPH + Pyruvate  (cytosol)
   Genes: SAG0309_RS119265

16. phosphoenolpyruvate carboxylase, reversible, EC 4.1.1.31
   H+ + Oxaloacetate + phosphate <=> CO2 + H2O + Phosphoenolpyruvate  (cytosol)
   Genes: SAG0309_RS117340 or WP_000019267.1

17. Dihydroxyacetone phosphotransferase, EC 2.7.1.121
   glycerone + Phosphoenolpyruvate => Dihydroxyacetone phosphate + Pyruvate  (cytosol)
   Genes: SAG0309_RS114380 or SAG0309_RS114380 or SAG0309_RS114385 or SAG0309_RS114390

18. Pyrophosphate:acetate phosphotransferase
   Acetate + Diphosphate => Acetyl phosphate + phosphate  (cytosol)
   Genes: SAG0309_RS115830 or WP_000237848.1 or SAG0309_RS115630 or arcC [WP_001074357.1]

19. D-Lactate dehydrogenase irreversible, EC 1.1.2.4, 1.1.2.5
   2 Ferricytochrome c + D-lactate => 2 Ferrocytochrome C + 2 H+ + Pyruvate  (cytosol)
   Genes: SAG0309_RS116285

20. Hydroxyacylglutathione Hydrolase, EC 3.1.2.6
   H2O + (R)-S-lactoylglutathionate(1-) => Reduced glutathione + H+ + D-lactate  (cytosol)
   Genes: SAG0309_RS121375

21. Lactoylglutathione Lyase, EC 4.4.1.5
   Reduced glutathione + methylglyoxal => (R)-S-lactoylglutathionate(1-)  (cytosol)
   Genes: gloA [WP_001116199.1] or SAG0309_RS115005

22. D-lactate dehydrogenase, EC 1.1.2.4
   D-lactate + Ubiquinone-8 => Pyruvate + Ubiquinol-8  (cytosol)
   Genes: SAG0309_RS116285

Genes: SAG0309_RS112560, SAG0309_RS113060, SAG0309_RS113055, alsS, SAG0309_RS118825, WP_000047534.1, SAG0309_RS121370, SAG0309_RS120535, rpe, QOR44_RS07990, SAG0309_RS112555, SAG0309_RS118485, SAG0309_RS114380, SAG0309_RS114385, SAG0309_RS114390, SAG0309_RS116285, SAG0309_RS121375, SAG0309_RS115415, gloA, SAG0309_RS115005, WP_000197060.1, QOR44_RS04470, SAG0309_RS116515, SAG0309_RS112160, SAG0309_RS119265, SAG0309_RS120390, SAG0309_RS120770, SAG0309_RS120360, SAG0309_RS115380, SAG0309_RS117340, WP_000019267.1, SAG0309_RS115830, WP_000237848.1, SAG0309_RS115630, arcC, SAG0309_RS121925, WP_032457461.1

Subsystem: Pyruvate metabolism